One subsystem of AGORA2 Enterococcus faecalis B15725, a genome-scale metabolic model of Enterococcus faecalis B15725, version 2.01: 8 reactions and 13 genes.

reaction | equation | compartment | EC | gene rule | PMID
galactose-6-phosphate isomerase | 6-Phospho-D-galactose <-> D-Tagatose 6-phosphate | cytosol | 5.3.1.26 | Q93_RS04190 or Q93_RS04185 | -
b-galactosidase | Water + Lactose -> D-Galactose + D-glucose | cytosol | 3.2.1.23 | Q93_RS15190 | -
Galactokinase | ATP + D-Galactose -> ADP + D-galactopyranose 1-phosphate + proton | cytosol | 2.7.1.6 | Q93_RS11625 | -
Galactose-1-Phosphate Uridylyltransferase | D-galactopyranose 1-phosphate + proton + UTP <-> Diphosphate + UDP-D-galactose(2-) | cytosol | 2.7.7.10, 2.7.7.64 | Q93_RS11635 or Q93_RS19590 | -
UDPglucose 4-Epimerase | UDPglucose <-> UDP-D-galactose(2-) | cytosol | 5.1.3.2 | Q93_RS11630 or Q93_RS05820 or Q93_RS19595 or Q93_RS17435 | -
UDPglucose-Hexose-1-Phosphate Uridylyltransferase | D-galactopyranose 1-phosphate + UDPglucose <-> D-Glucose 1-phosphate + UDP-D-galactose(2-) | cytosol | 2.7.7.12 | - | -
UTP-Glucose-1-Phosphate Uridylyltransferase | D-Glucose 1-phosphate + proton + UTP <-> Diphosphate + UDPglucose | cytosol | 2.7.7.9 | Q93_RS14915 | -
Tagatose-bisphosphate aldolase | D-Tagatose 1,6-biphosphate <-> Dihydroxyacetone phosphate + Glyceraldehyde 3-phosphate | cytosol | 4.1.2.40 | Q93_RS15200 or Q93_RS17165 | -

Genes: Q93_RS04190, Q93_RS04185, Q93_RS11625, Q93_RS11635, Q93_RS19590, Q93_RS14915, Q93_RS15190, Q93_RS15200, Q93_RS17165, Q93_RS11630, Q93_RS05820, Q93_RS19595, Q93_RS17435

Subsystem: Galactose metabolism